One subsystem of BiGGr 562_58369, a genome-scale metabolic model of Escherichia coli (genome 562.58369): 233 reactions and 214 genes (part 2 of 2).
The model file names no subsystems; reactions are grouped by the subsystem or pathway that their identifiers have in BiGG, VMH, KEGG or MetaCyc, so a group may be only a fragment of its pathway.

113. Glyceraldehyde-3-phosphate phosphatase
   glyceraldehyde 3-phosphate(2-) + H2O → D-glyceraldehyde + phosphate  (cytosol)
   Genes: BOGFCJGL_02197

114. 2-dehydro-3-deoxy-D-arabinonate Aldolase
   2-dehydro-3-deoxy-D-arabinonate ⇌ (Z)-1,2-ethenediol + pyruvate  (cytosol)
   Genes: GAP

115. glucuronate isomerase (D-galacturonate), EC 5.3.1.12
   aldehydo-D-galacturonate ⇌ D-tagaturonate  (cytosol)
   Genes: BOGFCJGL_00620

116. 2-hydroxy-6-ketonona-2,4-dienedioic acid hydrolase, EC 3.7.1.14
   H2O + 2-hydroxy-6-oxonona-2,4-dienedioate → hydron + 2-oxopent-4-enoate + succinate(2-)  (cytosol)
   Genes: BOGFCJGL_04586

117. 2-oxopent-4-enoate hydratase, EC 4.2.1.80
   H2O + 2-oxopent-4-enoate → (S)-4-hydroxy-2-oxopentanoate  (cytosol)
   Genes: BOGFCJGL_04587

118. 4-hydroxy-2-oxopentanoate aldolase, EC 4.1.2, 4.1.2.n4, 4.1.3.39
   (S)-4-hydroxy-2-oxopentanoate → acetaldehyde + pyruvate  (cytosol)
   Genes: BOGFCJGL_04589

119. 2-hydroxy-6-ketononotrienedioate hydrolase, EC 3.7.1.14
   H2O + 2-hydroxy-6-oxonona-2,4,7-trienedioate → fumarate(2-) + hydron + 2-oxopent-4-enoate  (cytosol)
   Genes: BOGFCJGL_04586

120. trehalose-6-phosphate hydrolase, EC 3.2.1.122, 3.2.1.93
   H2O + alpha,alpha-trehalose 6-phosphate(2-) → D-glucopyranose 6-phosphate(2-) + D-glucopyranose  (cytosol)
   Genes: BOGFCJGL_04003

121. Fructoselysine phosphate deglycase
   fructoselysine 6-phosphate(1-) + H2O ⇌ D-glucopyranose 6-phosphate(2-) + L-lysinium(1+)  (cytosol)
   Genes: BOGFCJGL_00359

122. trehalose-phosphatase, EC 3.1.3.12
   H2O + alpha,alpha-trehalose 6-phosphate(2-) → phosphate + alpha,alpha-trehalose  (cytosol)
   Genes: BOGFCJGL_02026

123. alpha,alpha-trehalase, EC 3.2.1.28
   H2O + alpha,alpha-trehalose → 2 D-glucopyranose  (cytosol)
   Genes: BOGFCJGL_00186

124. Maltodextrin phosphorylase (maltoheptaose)
   Maltoheptaose + phosphate ⇌ Maltohexaose + D-glucopyranose 1-phosphate(2-)  (cytosol)
   Genes: BOGFCJGL_00322

125. Maltodextrin phosphorylase (maltohexaose)
   Maltohexaose + phosphate ⇌ Maltopentaose + D-glucopyranose 1-phosphate(2-)  (cytosol)
   Genes: BOGFCJGL_00322

126. Maltodextrin glucosidase (maltopentaose)
   Maltopentaose + H2O → Maltotetraose + D-glucopyranose  (cytosol)
   Genes: BOGFCJGL_04635

127. Maltodextrin glucosidase (maltotetraose)
   Maltotetraose + H2O → Maltotriose + D-glucopyranose  (cytosol)
   Genes: BOGFCJGL_04635

128. Maltodextrin glucosidase (maltotriose)
   Maltotriose + H2O → D-glucopyranose + maltose  (cytosol)
   Genes: BOGFCJGL_04635

129. Amylomaltase (maltopentaose)
   Maltopentaose + maltose → Maltohexaose + D-glucopyranose  (cytosol)
   Genes: BOGFCJGL_00323

130. Maltodextrin glucosidase (maltohexaose)
   Maltohexaose + H2O → Maltopentaose + D-glucopyranose  (cytosol)
   Genes: BOGFCJGL_04635

131. Maltodextrin phosphorylase (maltopentaose)
   Maltopentaose + phosphate ⇌ Maltotetraose + D-glucopyranose 1-phosphate(2-)  (cytosol)
   Genes: BOGFCJGL_00322

132. Amylomaltase (maltotetraose)
   Maltotetraose + maltose → Maltopentaose + D-glucopyranose  (cytosol)
   Genes: BOGFCJGL_00323

133. Amylomaltase (maltohexaose)
   Maltohexaose + maltose → Maltoheptaose + D-glucopyranose  (cytosol)
   Genes: BOGFCJGL_00323

134. Maltodextrin glucosidase (maltoheptaose)
   Maltoheptaose + H2O → Maltohexaose + D-glucopyranose  (cytosol)
   Genes: BOGFCJGL_04635

135. Amylomaltase (maltotriose)
   Maltotriose + maltose → Maltotetraose + D-glucopyranose  (cytosol)
   Genes: BOGFCJGL_00323

136. UDPglucose 4-epimerase, EC 5.1.3.2
   UDP-alpha-D-glucose(2-) ⇌ UDP-alpha-D-galactose(2-)  (cytosol)
   Genes: BOGFCJGL_04992

137. hexokinase (D-mannose:ATP), EC 2.7.1.1, 2.7.1.7
   ATP(4-) + D-mannopyranose → ADP(3-) + hydron + alpha-D-mannose 6-phosphate(2-)  (cytosol)

138. phosphomannomutase, EC 5.4.2.8
   alpha-D-mannose 1-phosphate(2-) ⇌ alpha-D-mannose 6-phosphate(2-)  (cytosol)
   Genes: BOGFCJGL_01842

139. mannose 6-phosphate phosphatase
   H2O + alpha-D-mannose 6-phosphate(2-) → D-mannopyranose + phosphate  (cytosol)
   Genes: BOGFCJGL_05055 or BOGFCJGL_02197 or BOGFCJGL_03361 or BOGFCJGL_03500

140. L-ribulokinase (L-ribulose), EC 2.7.1.16
   ATP(4-) + L-ribulose → ADP(3-) + hydron + L-ribulose 5-phosphate(2-)  (cytosol)
   Genes: BOGFCJGL_04220

141. 2-dehydro-3-deoxygluconokinase, EC 2.7.1.178, 2.7.1.45
   2-dehydro-3-deoxy-D-gluconate + ATP(4-) → 2-dehydro-3-deoxy-6-phosphonato-D-gluconate(3-) + ADP(3-) + hydron  (cytosol)
   Genes: BOGFCJGL_00179

142. Phosphofructokinase
   ATP(4-) + D-tagatopyranose 1-phosphate(2-) → ADP(3-) + hydron + D-tagatofuranose 1,6-bisphosphate(4-)  (cytosol)
   Genes: BOGFCJGL_03594

143. fructose-1-phosphate kinase, EC 2.7.1.56
   ATP(4-) + beta-D-fructofuranose 1-phosphate(2-) → ADP(3-) + beta-D-fructofuranose 1,6-bisphosphate(4-) + hydron  (cytosol)
   Genes: BOGFCJGL_01723

144. L-fuculokinase, EC 2.7.1.51
   ATP(4-) + L-fuculose → ADP(3-) + L-fuculose 1-phosphate(2-) + hydron  (cytosol)
   Genes: BOGFCJGL_01053

145. N-acetyl-D-mannosamine kinase, EC 2.7.1.60
   N-acetyl-D-mannosamine + ATP(4-) → N-acetyl-D-mannopyranosamine 6-phosphate(2-) + ADP(3-) + hydron  (cytosol)
   Genes: BOGFCJGL_00497

146. N-acetylmannosamine 6-phosphate epimerase, EC 5.1.3.9
   N-acetyl-D-mannopyranosamine 6-phosphate(2-) ⇌ N-acetyl-D-glucosamine 6-phosphate(2-)  (cytosol)
   Genes: BOGFCJGL_00496

147. N-acetylglucosamine-6-phosphate deacetylase, EC 3.5.1.25
   N-acetyl-D-glucosamine 6-phosphate(2-) + H2O → acetate + alpha-D-glucosamine 6-phosphate(1-)  (cytosol)
   Genes: BOGFCJGL_04908

148. glucosamine-6-phosphate deaminase, EC 3.5.99.6
   alpha-D-glucosamine 6-phosphate(1-) + H2O → beta-D-fructofuranose 6-phosphate(2-) + ammonium  (cytosol)
   Genes: BOGFCJGL_04909

149. Fructoselysine Kinase
   ATP(4-) + fructosyllysine(1+) → ADP(3-) + fructoselysine 6-phosphate(1-) + hydron  (cytosol)
   Genes: BOGFCJGL_00357

150. ribose 1-phosphokinase
   ATP(4-) + alpha-D-ribose 1-phosphate(2-) → ADP(3-) + hydron + alpha-D-ribose 1,5-bisphosphate(4-)  (cytosol)

151. ribose-1,5-bisphosphokinase, EC 2.7.4.23
   ATP(4-) + alpha-D-ribose 1,5-bisphosphate(4-) → ADP(3-) + 5-O-phosphonato-alpha-D-ribofuranosyl diphosphate(5-)  (cytosol)
   Genes: BOGFCJGL_03779

152. rhamnulokinase, EC 2.7.1.5
   ATP(4-) + L-rhamnulose → ADP(3-) + hydron + L-rhamnulose 1-phosphate(2-)  (cytosol)
   Genes: BOGFCJGL_03582

153. L-xylulokinase, EC 2.7.1.53
   ATP(4-) + L-xylulose → ADP(3-) + hydron + L-xylulose 5-phosphate(2-)  (cytosol)
   Genes: BOGFCJGL_04220 or BOGFCJGL_00115

154. 6-deoxy-6-sulfofructose kinase
   ATP(4-) + 6-deoxy-6-sulfo-D-fructofuranose(1-) → ADP(3-) + hydron + 6-deoxy-6-sulfo-D-fructofuranose 1-phosphate(3-)  (cytosol)
   Genes: BOGFCJGL_03557

155. 6-deoxy-6-sulfofructose-1-phosphate aldolase
   6-deoxy-6-sulfo-D-fructofuranose 1-phosphate(3-) → glycerone phosphate(2-) + 3-sulfolactaldehyde(1-)  (cytosol)
   Genes: BOGFCJGL_03555

156. ?-D-ribose 1-methylphosphonate 5-triphosphate synthase
   ATP(4-) + methylphosphonate(1-) → adenine + alpha-D-ribose 1-methylphosphonate 5-triphosphate(5-)  (cytosol)
   Genes: BOGFCJGL_03781 and BOGFCJGL_03785 and BOGFCJGL_03784 and BOGFCJGL_03786

157. RPnTP hydrolase
   H2O + alpha-D-ribose 1-methylphosphonate 5-triphosphate(5-) → hydron + diphosphate(3-) + alpha-D-ribose 1-methylphosphonate 5-phosphate(3-)  (cytosol)
   Genes: BOGFCJGL_03780

158. carbon-phosphorous lyase
   alpha-D-ribose 1-methylphosphonate 5-phosphate(3-) → methane + 5-phosphonato-alpha-D-ribose cyclic-1,2-phosphate(3-)  (cytosol)
   Genes: BOGFCJGL_03783

159. 5-phospho-?-D-ribosyl 1,2-cyclic phosphate phosphodiesterase
   H2O + 5-phosphonato-alpha-D-ribose cyclic-1,2-phosphate(3-) → hydron + alpha-D-ribose 1,5-bisphosphate(4-)  (cytosol)
   Genes: BOGFCJGL_03777

160. 2-dehydro-3-deoxygalactonokinase, EC 2.7.1.178, 2.7.1.58
   2-dehydro-3-deoxy-D-galactonate + ATP(4-) → 6-phosphonato-2-dehydro-3-deoxy-D-galactate(3-) + ADP(3-) + hydron  (cytosol)
   Genes: GAP

161. Allose kinase, EC 2.7.1.55
   aldehydo-D-allose + ATP(4-) → ADP(3-) + D-allose 6-phosphate(2-) + hydron  (cytosol)
   Genes: GAP

162. Allose 6-phosphate isomerase, EC 5.3.1.6
   D-allose 6-phosphate(2-) ⇌ D-psicose 6-phosphate(2-)  (cytosol)
   Genes: GAP

163. arabinose-5-phosphate isomerase, EC 5.3.1.13
   D-ribulose 5-phosphate(2-) ⇌ aldehydo-D-arabinose 5-phosphate(2-)  (cytosol)
   Genes: BOGFCJGL_00516 or BOGFCJGL_01150

164. L-rhamnose isomerase, EC 5.3.1.14
   L-rhamnopyranose ⇌ L-rhamnulose  (cytosol)
   Genes: BOGFCJGL_03581

165. L(+)-tartrate dehydratase, EC 4.2.1.32
   L-tartrate(2-) → H2O + oxaloacetate(2-)  (cytosol)
   Genes: BOGFCJGL_00648 and BOGFCJGL_00649

166. D-mannonate hydrolyase, EC 4.2.1.8
   D-mannonate → 2-dehydro-3-deoxy-D-gluconate + H2O  (cytosol)
   Genes: BOGFCJGL_04068

167. altronate hydrolase, EC 4.2.1.7
   D-altronate → 2-dehydro-3-deoxy-D-gluconate + H2O  (cytosol)
   Genes: BOGFCJGL_00621

168. b-galactosidase, EC 3.2.1.108, 3.2.1.23
   H2O + lactose → alpha-D-galactose + D-glucopyranose  (cytosol)
   Genes: BOGFCJGL_04581

169. xylose isomerase, EC 5.3.1.5
   D-xylopyranose ⇌ D-xylulose  (cytosol)
   Genes: BOGFCJGL_00130

170. Phosphoglycolate phosphatase, EC 3.1.3.18
   2-phosphonatoglycolate(3-) + H2O → glycolate + phosphate  (cytosol)
   Genes: BOGFCJGL_00354

171. Glycolate oxidase
   glycolate + ubiquinone-8 → glyoxylate + ubiquinol-8  (cytosol)
   Genes: BOGFCJGL_00725 and BOGFCJGL_00726 and BOGFCJGL_00727

172. Glycolate oxidase
   glycolate + menaquinone-8 → glyoxylate + menaquinol-8  (cytosol)
   Genes: BOGFCJGL_00725 and BOGFCJGL_00726 and BOGFCJGL_00727

173. Glycolate oxidase
   2-demethylmenaquinone-8 + glycolate → 2-demethylmenaquinol-8 + glyoxylate  (cytosol)
   Genes: BOGFCJGL_00725 and BOGFCJGL_00726 and BOGFCJGL_00727

174. adenosine hydrolase, EC 3.2.2.1, 3.2.2.7, 3.2.2.8
   adenosine + H2O → adenine + D-ribofuranose  (cytosol)
   Genes: BOGFCJGL_04187

175. L-arabinose isomerase, EC 5.3.1.4, 5.3.1.5
   aldehydo-L-arabinose ⇌ L-ribulose  (cytosol)
   Genes: BOGFCJGL_04219

176. a-galactosidase (melibiose), EC 3.2.1.20, 3.2.1.22
   H2O + melibiose → alpha-D-galactose + D-glucopyranose  (cytosol)
   Genes: BOGFCJGL_03805

177. L-fucose isomerase, EC 5.3.1.3
   alpha-L-fucose ⇌ L-fuculose  (cytosol)
   Genes: BOGFCJGL_01054

178. L-ascorbate 6-phosphate lactonase
   L-ascorbate-6-phosphate + H2O → 3-dehydro-L-gulonate 6-phosphate + hydron  (cytosol)
   Genes: BOGFCJGL_03958

179. N-acetylmuramate 6-phosphate hydrolase, EC 4.2.1.126
   N-acetyl-beta-muramate 6-phosphate + H2O → N-acetyl-D-glucosamine 6-phosphate(2-) + (R)-lactate  (cytosol)
   Genes: BOGFCJGL_01440

180. Cytidine hydrolase, EC 3.2.2.3, 3.2.2.8
   cytidine + H2O → cytosine + D-ribofuranose  (cytosol)
   Genes: BOGFCJGL_01729 or BOGFCJGL_04889 or BOGFCJGL_04187

181. Taurine dioxygenase, EC 1.14.11.17
   2-oxoglutarate(2-) + dioxygen + taurine → ammonioacetaldehyde + CO2 + hydron + sulfite + succinate(2-)  (cytosol)
   Genes: BOGFCJGL_04604

182. phosphopentomutase 2 (deoxyribose), EC 5.4.2.7
   2-deoxy-alpha-D-ribose 1-phosphate(2-) ⇌ 2-deoxy-D-ribofuranose 5-phosphate(2-)  (cytosol)
   Genes: BOGFCJGL_04139

183. deoxyribose-phosphate aldolase, EC 4.1.2.4
   2-deoxy-D-ribofuranose 5-phosphate(2-) → acetaldehyde + glyceraldehyde 3-phosphate(2-)  (cytosol)
   Genes: BOGFCJGL_04137

184. N-Acetylneuraminate lyase, EC 4.1.3.3
   N-acetyl-beta-neuraminate → N-acetyl-D-mannosamine + pyruvate  (cytosol)
   Genes: BOGFCJGL_00494

185. glucarate dehydratase, EC 4.2.1.40
   D-glucarate(2-) → 5-dehydro-4-deoxy-D-glucarate(2-) + H2O  (cytosol)
   Genes: BOGFCJGL_01068 or BOGFCJGL_01069

186. 5-dehydro-4-deoxyglucarate aldolase, EC 4.1.2.20
   5-dehydro-4-deoxy-D-glucarate(2-) → 2-hydroxy-3-oxopropanoate + pyruvate  (cytosol)
   Genes: BOGFCJGL_00590

187. hydroxypyruvate isomerase, EC 5.3.1.22
   3-hydroxypyruvate ⇌ 2-hydroxy-3-oxopropanoate  (cytosol)
   Genes: BOGFCJGL_04745

188. Arbutin 6-phosphate glucohydrolase, EC 3.2.1.86
   arbutin 6-phosphate(2-) + H2O → D-glucopyranose 6-phosphate(2-) + hydroquinone  (cytosol)
   Genes: BOGFCJGL_00947 or BOGFCJGL_01142

189. Phytase (periplasm)
   6 H2O + myo-inositol hexakisphosphate(12-) → myo-inositol + 6 phosphate  (periplasm)
   Genes: BOGFCJGL_03142

190. alpha,alpha-trehalase (periplasm), EC 3.2.1.28
   H2O + alpha,alpha-trehalose → 2 D-glucopyranose  (periplasm)
   Genes: BOGFCJGL_02881

191. Lyxose isomerase, EC 5.3.1.-
   L-lyxopyranose → L-xylulose  (cytosol)
   Genes: BOGFCJGL_03581

192. aldose-1-epimerase, EC 5.1.3.3
   beta-D-galactose → alpha-D-galactose  (periplasm)
   Genes: BOGFCJGL_04989

193. UDPgalactose pyrophosphohydrolase, EC 3.6.1.45
   H2O + UDP-alpha-D-galactose(2-) → alpha-D-galactose 1-phosphate(2-) + 2 hydron + uridine 5'-monophosphate(2-)  (periplasm)
   Genes: BOGFCJGL_04715

194. D-galactose 1-phosphatase, EC 3.1.3.94
   alpha-D-galactose 1-phosphate(2-) + H2O → alpha-D-galactose + phosphate  (periplasm)
   Genes: BOGFCJGL_03123

195. UDP-N-acetyl-D-glucosamine pyrophosphohydrolase (periplasm), EC 3.6.1.45
   H2O + UDP-N-acetyl-alpha-D-glucosamine(2-) → N-acetyl-alpha-D-glucosamine 1-phosphate(2-) + 2 hydron + uridine 5'-monophosphate(2-)  (periplasm)
   Genes: BOGFCJGL_04715

196. N-acetyl-D-glucosamine 1-phosphatase (periplasm), EC 3.1.3.10
   N-acetyl-alpha-D-glucosamine 1-phosphate(2-) + H2O → N-acetyl-D-glucosamine + phosphate  (periplasm)

197. UDP-N-acetyl-D-galactosamine pyrophosphohydrolase (periplasm), EC 3.6.1.45
   H2O + UDP-N-acetyl-alpha-D-galactosamine(2-) → N-acetyl-alpha-D-galactosamine 1-phosphate(2-) + 2 hydron + uridine 5'-monophosphate(2-)  (periplasm)
   Genes: BOGFCJGL_04715

198. N-acetyl-D-galactosamine 1-phosphatase (periplasm), EC 3.1.3.10
   N-acetyl-alpha-D-galactosamine 1-phosphate(2-) + H2O → N-acetyl-alpha-D-galactosamine + phosphate  (periplasm)

199. UDP-D-glucuronate pyrophosphohydrolase (periplasm)
   H2O + UDP-alpha-D-glucuronate(3-) → 1-phosphonato-alpha-D-glucuronate(3-) + 2 hydron + uridine 5'-monophosphate(2-)  (periplasm)
   Genes: BOGFCJGL_04715

200. Glucuronate 1-phosphate phosphatase (periplasm)
   1-phosphonato-alpha-D-glucuronate(3-) + H2O → D-glucopyranuronate + phosphate  (periplasm)

201. 2,3-diaminopropionate amonnia lyase
   2,3-diaminopropionate + H2O → 2 ammonium + pyruvate  (cytosol)
   Genes: BOGFCJGL_00977

202. b-galactosidase, EC 3.2.1.108, 3.2.1.23
   H2O + lactose → alpha-D-galactose + D-glucopyranose  (periplasm)
   Genes: BOGFCJGL_01758

203. L-fucose isomerase, EC 5.3.1.3
   D-arabinopyranose ⇌ D-ribulose  (cytosol)
   Genes: BOGFCJGL_01054

204. ribose 5-phosphate phosphatase
   H2O + D-ribofuranose 5-phosphate(2-) → phosphate + D-ribofuranose  (periplasm)
   Genes: BOGFCJGL_03744 or BOGFCJGL_04615

205. Alpha-amylase
   1,4-alpha-D-glucan → Maltohexaose  (cytosol)
   Genes: BOGFCJGL_01973

206. Alpha-amylase (periplasm)
   1,4-alpha-D-glucan → Maltohexaose  (periplasm)
   Genes: BOGFCJGL_00124

207. Uridine hydrolase, EC 3.2.2.3
   H2O + uridine → D-ribofuranose + uracil  (cytosol)
   Genes: BOGFCJGL_01729 or BOGFCJGL_04889 or BOGFCJGL_04187

208. galactarate dehydratase, EC 4.2.1.42
   galactarate(2-) → 5-dehydro-4-deoxy-D-glucarate(2-) + H2O  (cytosol)
   Genes: BOGFCJGL_00588

209. glycerol 2-phosphate phosphatase (periplasmic), EC 3.1.3.19
   glycerol 2-phosphate(2-) + H2O → glycerol + phosphate  (periplasm)
   Genes: BOGFCJGL_03744 or BOGFCJGL_04615

210. UDPglucose pyrophosphohydrolase, EC 3.6.1.45, 3.6.1.8, 3.6.1.9
   H2O + UDP-alpha-D-glucose(2-) → D-glucopyranose 1-phosphate(2-) + 2 hydron + uridine 5'-monophosphate(2-)  (periplasm)
   Genes: BOGFCJGL_04715

211. 2-deoxyglucose-6-phosphatase, EC 3.1.3.68
   2-deoxy-D-glucopyranose 6-phosphate(2-) + H2O → 2-deoxy-D-glucopyranose + phosphate  (cytosol)
   Genes: BOGFCJGL_03500 or BOGFCJGL_02197 or BOGFCJGL_01604 or BOGFCJGL_04681

212. 6-phospho-beta-glucosidase
   6-phosphonato-beta-D-glucosyl-(1->4)-D-glucose(2-) + H2O → D-glucopyranose 6-phosphate(2-) + D-glucopyranose  (cytosol)
   Genes: BOGFCJGL_02190 or BOGFCJGL_01142

213. D(-)-tartrate dehydratase, EC 4.2.1.81
   D-tartrate(2-) → H2O + oxaloacetate(2-)  (cytosol)
   Genes: BOGFCJGL_03808

214. fructoselysine 3-epimerase
   psicosyllysine(1+) ⇌ fructosyllysine(1+)  (cytosol)
   Genes: BOGFCJGL_00358

215. cyclic bis(3->5')diguanylate phosphodiesterase
   c-di-GMP(2-) + H2O → pGpG(3-) + hydron  (cytosol)
   Genes: BOGFCJGL_01356 or BOGFCJGL_02460 or BOGFCJGL_00180 or BOGFCJGL_02704 or BOGFCJGL_04552

216. 1-O-Methyl-Beta-D-glucuronidase
   1-O-methyl-Beta-D-glucuronate + H2O → D-glucopyranuronate + methanol  (cytosol)
   Genes: BOGFCJGL_02312

217. glycerol-2-phosphate phosphatase, EC 3.1.3.19
   glycerol 2-phosphate(2-) + H2O → glycerol + phosphate  (cytosol)
   Genes: BOGFCJGL_01321

218. 2-hydroxyethyldisulfide reductase
   2,2'-dithiodiethanol + 2 glutathionate(1-) → glutathione disulfide(2-) + 2 mercaptoethanol  (cytosol)
   Genes: BOGFCJGL_00708 or BOGFCJGL_01595

219. phenylhydantoinase
   D-5-phenylhydantoin + H2O → N-carbamoyl-D-phenylglycine  (cytosol)
   Genes: BOGFCJGL_00975

220. hydroxyphenylacetyl-CoA thioesterase
   3,4-dihydroxyphenylacetyl-CoA(4-) + H2O → (3,4-dihydroxyphenyl)acetate + coenzyme A(4-) + hydron  (cytosol)
   Genes: BOGFCJGL_02551

221. chito-oligosaccharide mono-deacetylase
   diacetylchitobiose-6'-phosphate(2-) + H2O → acetate + N'-monoacetylchitobiose-6'-phosphate(1-)  (cytosol)
   Genes: BOGFCJGL_02191

222. monoacetylchitobiose-6-phosphate hydrolase
   H2O + N'-monoacetylchitobiose-6'-phosphate(1-) → N-acetyl-D-glucosamine 6-phosphate(2-) + 2-ammonio-2-deoxy-D-glucopyranose  (cytosol)
   Genes: BOGFCJGL_02190

223. erythrose-4-phosphate phosphatase
   D-erythrose 4-phosphate(2-) + H2O → D-erythrose + phosphate  (cytosol)
   Genes: BOGFCJGL_05055 or BOGFCJGL_01604 or BOGFCJGL_01168 or BOGFCJGL_03500 or BOGFCJGL_02197

224. Ribulose-5-Phosphate Phosphatase
   H2O + D-ribulose 5-phosphate(2-) → phosphate + D-ribulose  (cytosol)
   Genes: BOGFCJGL_01604

225. 3-phosphohydroxypyruvate phosphatase
   3-phosphonatooxypyruvate(3-) + H2O → 3-hydroxypyruvate + phosphate  (cytosol)
   Genes: BOGFCJGL_02111

226. L-rhamnonate dehydratase
   L-rhamnonate ⇌ H2O + 2-dehydro-3-deoxy-L-rhamnonate  (cytosol)
   Genes: BOGFCJGL_01647

227. sulfoquinovosidase
   H2O + 3-(alpha-D-6-sulfoquinovosyl)-sn-glycerol(1-) → glycerol + 6-sulfo-alpha-D-quinovose(1-)  (cytosol)
   Genes: BOGFCJGL_03551

228. sulfoquinovose isomerase
   6-sulfo-alpha-D-quinovose(1-) → 6-deoxy-6-sulfo-D-fructofuranose(1-)  (cytosol)
   Genes: BOGFCJGL_03554

229. D-fructose 1-phosphate phosphatase
   beta-D-fructofuranose 1-phosphate(2-) + H2O → beta-D-fructofuranose + phosphate  (cytosol)
   Genes: BOGFCJGL_01168 or BOGFCJGL_01604 or BOGFCJGL_05055 or BOGFCJGL_03361

230. 2-hydroxycyclohepta-1,4,6-triene-1-carboxyl-CoA thioesterase
   2-hydroxycyclohepta-1,4,6-triene-1-carboxyl-CoA + H2O → 2-hydroxycyclohepta-1,4,6-triene-1-carboxylate + coenzyme A(4-)  (cytosol)
   Genes: BOGFCJGL_02547

231. 2-O-alpha-mannosyl-6-phosphate-D-glycerate hydrolase, EC 3.2.1.170
   H2O + 2-O-(6-phospho-alpha-D-mannosyl)-D-glycerate → D-glycerate + alpha-D-mannose 6-phosphate(2-)  (cytosol)
   Genes: GAP

232. galactonate dehydratase, EC 4.2.1.140, 4.2.1.6
   D-galactonate → 2-dehydro-3-deoxy-D-galactonate + H2O  (cytosol)
   Genes: GAP

233. D-xylonate dehydratase
   D-xylonate ⇌ 2-dehydro-3-deoxy-D-arabinonate + H2O  (cytosol)
   Genes: GAP

Subsystem: Alternate Carbon Metabolism